Nogales2008 - Genome-scale metabolic network of Pseudomonas putida (iJN746) (ankueken/network_reduction_by_balanced_complexes): Exchange and demand reactions
Organism: Pseudomonas putida KT2440
84 reactions.

Boundary reactions, cytosol, leaves the system: C10:0-Medium-chain length Polyhydroxyalkanoate.; C12:0-Medium-chain length Polyhydroxyalkanoate.; C12:1-Medium-chain length Polyhydroxyalkanoate.; C14:0-Medium-chain length Polyhydroxyalkanoate.; C14:1-Medium-chain length Polyhydroxyalkanoate.; C6:0-Medium-chain length Polyhydroxyalkanoate; C8:0-Medium-chain length Polyhydroxyalkanoate.; 5'-Deoxyadenosine; Formaldehyde; Medium-chain length Polyhydroxyalkanoate (Total); 5-Methyltetrahydropteroyltri-L-glutamate; DNA 5-methylcytosine; DNA; Medium-chain length Polyhydroxyalkanoate growing.; Pyrroloquinoline-quinone; Reduced pyrroloquinoline-quinone; Tetrahydropteroyltri-L-glutamate.

Boundary reactions, extraorganism, leaves the system: 2-Dehydro-D-gluconate; 3,4-Dihydroxybenzoate; 3-Oxoadipate; 2-Oxoglutarate; Citrate; CO2; Fe2+; D-Glucose; D-Gluconate; Glycine; D-Glyceraldehyde; Glycerol; Glycolate; H2O; H+; Bicarbonate; Isocitrate; D-Lactate; Ammonium; O2; L-Phenylalanine; Phosphate; L-Serine; Sulfate; L-Tyrosine.

Boundary reactions, cytosol, enters the system: C10:0-Medium-chain length Polyhydroxyalkanoate.; C12:0-Medium-chain length Polyhydroxyalkanoate.; C12:1-Medium-chain length Polyhydroxyalkanoate.; C14:0-Medium-chain length Polyhydroxyalkanoate.; C14:1-Medium-chain length Polyhydroxyalkanoate.; C6:0-Medium-chain length Polyhydroxyalkanoate; C8:0-Medium-chain length Polyhydroxyalkanoate.; 5'-Deoxyadenosine; Formaldehyde; Medium-chain length Polyhydroxyalkanoate (Total); 5-Methyltetrahydropteroyltri-L-glutamate; DNA 5-methylcytosine; DNA; Medium-chain length Polyhydroxyalkanoate growing.; Pyrroloquinoline-quinone; Reduced pyrroloquinoline-quinone; Tetrahydropteroyltri-L-glutamate.

Boundary reactions, extraorganism, enters the system: 2-Dehydro-D-gluconate; 3,4-Dihydroxybenzoate; 3-Oxoadipate; 2-Oxoglutarate; Citrate; CO2; Fe2+; D-Glucose; D-Gluconate; Glycine; D-Glyceraldehyde; Glycerol; Glycolate; H2O; H+; Bicarbonate; Isocitrate; D-Lactate; Ammonium; O2; L-Phenylalanine; Phosphate; L-Serine; Sulfate; L-Tyrosine.